S42_minglc_871_04-11-2021 (andreas-wagner-uzh/community-assembly-2022): Phenylalanine, tyrosine and tryptophan biosynthesis
Organism: an organism or community that the file does not name
5 reactions.
The model file names no subsystems; reactions are grouped by the subsystem or pathway that their identifiers have in BiGG, VMH, KEGG or MetaCyc, so a group may be only a fragment of its pathway.

reaction | equation | compartment | EC | gene rule | PMID
R01731: L-Aspartate:2-oxoglutarate aminotransferase | L-Aspartate + pphn → Oxaloacetate + Pretyrosine | cytosol | - | - | -
R00691: L-Arogenate hydro-lyase (decarboxylating) | Pretyrosine → H2O + CO2 + L-Phenylalanine | cytosol | - | - | -
R00733: L-arogenate:NAD+ oxidoreductase | NADP + Pretyrosine → NADPH + CO2 + H+ + L-Tyrosine | cytosol | - | - | -
R01872: Quinate:NAD+ 5-oxidoreductase | NAD + quin ⇌ NADH + H+ + 3dhq | cytosol | - | - | -
R06847: shikimate:NAD+ 3-oxidoreductase | NAD + skm ⇌ NADH + H+ + 3dhsk | cytosol | - | - | -